Metabolic pathways - Burkholderia ambifaria MC40-6 (part 3 of 11)
KEGG pathway bac01100
Organism: Burkholderia ambifaria MC40-6 (Prokaryotes > Bacteria > Betaproteobacteria > Burkholderia)
Projected from a reference pathway through KEGG orthologs, so not all of it need apply to this organism.

## Ubiquinone biosynthesis, prokaryotes, chorismate (+ polyprenyl-PP) => ubiquinol (module M00117, complete in this genome)
9. 3-Demethylubiquinol <=> Ubiquinol. S-Adenosyl-L-methionine + 3-Demethylubiquinol <=> S-Adenosyl-L-homocysteine + Ubiquinol (R12657, EC 2.1.1.64). Catalysed by 2-polyprenyl-6-hydroxyphenyl methylase / 3-demethylubiquinone-9 3-methyltransferase: BamMC406_0918.

## Deoxyribonucleotide biosynthesis, ADP/GDP/CDP/UDP => dATP/dGTP/dCTP/dUTP (module M00053, complete in this genome)
1. ADP <=> dADP. dADP + Thioredoxin disulfide + H2O <=> Thioredoxin + ADP (R02017, EC 1.17.4.1). Catalysed by ribonucleoside-diphosphate reductase alpha chain: BamMC406_0522, BamMC406_6212; ribonucleoside-diphosphate reductase beta chain: BamMC406_0523.
2. dADP <=> dATP. ATP + dADP <=> ADP + dATP (R01137, EC 2.7.4.6). Catalysed by nucleoside-diphosphate kinase: BamMC406_1726.
3. New starting compound: GDP <=> dGDP. dGDP + Thioredoxin disulfide + H2O <=> GDP + Thioredoxin (R02019, EC 1.17.4.1). Catalysed by ribonucleoside-diphosphate reductase alpha chain: BamMC406_0522, BamMC406_6212; ribonucleoside-diphosphate reductase beta chain: BamMC406_0523.
4. dGDP <=> dGTP. ATP + dGDP <=> ADP + dGTP (R01857, EC 2.7.4.6). Catalysed by nucleoside-diphosphate kinase: BamMC406_1726.
5. New starting compound: CDP <=> dCDP. dCDP + Thioredoxin disulfide + H2O <=> Thioredoxin + CDP (R02024, EC 1.17.4.1). Catalysed by ribonucleoside-diphosphate reductase alpha chain: BamMC406_0522, BamMC406_6212; ribonucleoside-diphosphate reductase beta chain: BamMC406_0523.
6. dCDP <=> dCTP. ATP + dCDP <=> ADP + dCTP (R02326, EC 2.7.4.6). Catalysed by nucleoside-diphosphate kinase: BamMC406_1726.
7. New starting compound: UDP <=> dUDP. dUDP + Thioredoxin disulfide + H2O <=> Thioredoxin + UDP (R02018, EC 1.17.4.1). Catalysed by ribonucleoside-diphosphate reductase alpha chain: BamMC406_0522, BamMC406_6212; ribonucleoside-diphosphate reductase beta chain: BamMC406_0523.
8. dUDP <=> dUTP. ATP + dUDP <=> ADP + dUTP (R02331, EC 2.7.4.6). Catalysed by nucleoside-diphosphate kinase: BamMC406_1726.

## NAD biosynthesis, aspartate => quinolinate => NAD (module M00115, complete in this genome)
1. L-Aspartate <=> Iminoaspartate. L-Aspartate + Oxygen <=> Iminoaspartate + Hydrogen peroxide (R00481, EC 1.4.3.16). Catalysed by L-aspartate oxidase: BamMC406_2422. Alternatively: L-Aspartate + NAD+ <=> Iminoaspartate + NADH + H+ (R07410, EC 1.4.1.21). Catalysed by aspartate dehydrogenase: BamMC406_4561. Alternatively: L-Aspartate + NADP+ <=> Iminoaspartate + NADPH + H+ (R07407, EC 1.4.1.21). Catalysed by aspartate dehydrogenase: BamMC406_4561.
2. Iminoaspartate <=> Quinolinate. Quinolinate + 2 H2O + Orthophosphate <=> Iminoaspartate + Glycerone phosphate (R04292, EC 2.5.1.72). Catalysed by quinolinate synthase: BamMC406_2424.
3. Quinolinate <=> Nicotinate D-ribonucleotide. Nicotinate D-ribonucleotide + Diphosphate + CO2 <=> Quinolinate + 5-Phospho-alpha-D-ribose 1-diphosphate (R03348, EC 2.4.2.19). Catalysed by nicotinate-nucleotide pyrophosphorylase (carboxylating): BamMC406_2423.
4. Nicotinate D-ribonucleotide <=> Deamino-NAD+. ATP + Nicotinate D-ribonucleotide <=> Diphosphate + Deamino-NAD+ (R03005, EC 2.7.7.1, 2.7.7.18). Catalysed by nicotinate-nucleotide adenylyltransferase: BamMC406_2214; bifunctional NMN adenylyltransferase/nudix hydrolase: BamMC406_4793.
5. Deamino-NAD+ <=> NAD+. ATP + Deamino-NAD+ + Ammonia <=> AMP + Diphosphate + NAD+ (R00189, EC 6.3.1.5). Catalysed by NAD+ synthase: BamMC406_5167. Alternatively: ATP + Deamino-NAD+ + L-Glutamine + H2O <=> AMP + Diphosphate + NAD+ + L-Glutamate (R00257, EC 6.3.5.1). Catalysed by NAD+ synthase (glutamine-hydrolysing): BamMC406_2322.

## Benzoate degradation, benzoate => catechol / methylbenzoate => methylcatechol (module M00551, complete in this genome)
1. Benzoate <=> (1R,6S)-1,6-Dihydroxycyclohexa-2,4-diene-1-carboxylate. Benzoate + NADH + H+ + Oxygen <=> (1R,6S)-1,6-Dihydroxycyclohexa-2,4-diene-1-carboxylate + NAD+ (R05621, EC 1.14.12.10). Catalysed by benzoate/toluate 1,2-dioxygenase subunit alpha: BamMC406_6299; benzoate/toluate 1,2-dioxygenase subunit beta: BamMC406_6298; benzoate/toluate 1,2-dioxygenase reductase component: BamMC406_6297.
2. (1R,6S)-1,6-Dihydroxycyclohexa-2,4-diene-1-carboxylate <=> Catechol. (1R,6S)-1,6-Dihydroxycyclohexa-2,4-diene-1-carboxylate + NAD+ <=> Catechol + NADH + CO2 + H+ (R00813, EC 1.3.1.25). Catalysed by dihydroxycyclohexadiene carboxylate dehydrogenase: BamMC406_6296.
3. New starting compound: Toluate <=> cis-1,2-Dihydroxy-4-methylcyclohexa-3,5-diene-1-carboxylate. Toluate + Oxygen + NADH + H+ <=> cis-1,2-Dihydroxy-4-methylcyclohexa-3,5-diene-1-carboxylate + NAD+ (R05290, EC 1.14.12.-). Catalysed by benzoate/toluate 1,2-dioxygenase subunit alpha: BamMC406_6299; benzoate/toluate 1,2-dioxygenase subunit beta: BamMC406_6298; benzoate/toluate 1,2-dioxygenase reductase component: BamMC406_6297.
4. cis-1,2-Dihydroxy-4-methylcyclohexa-3,5-diene-1-carboxylate <=> 4-Methylcatechol. cis-1,2-Dihydroxy-4-methylcyclohexa-3,5-diene-1-carboxylate + NAD+ <=> 4-Methylcatechol + CO2 + NADH + H+ (R05292, EC 1.3.1.67). Catalysed by dihydroxycyclohexadiene carboxylate dehydrogenase: BamMC406_6296.
5. New starting compound: o-Toluate <=> 1,2-Dihydroxy-6-methylcyclohexa-3,5-dienecarboxylate. o-Toluate + Oxygen + NADH + H+ <=> 1,2-Dihydroxy-6-methylcyclohexa-3,5-dienecarboxylate + NAD+ (R05428, EC 1.14.12.-). Catalysed by benzoate/toluate 1,2-dioxygenase subunit alpha: BamMC406_6299; benzoate/toluate 1,2-dioxygenase subunit beta: BamMC406_6298; benzoate/toluate 1,2-dioxygenase reductase component: BamMC406_6297.
6. 1,2-Dihydroxy-6-methylcyclohexa-3,5-dienecarboxylate <=> 2,3-Dihydroxytoluene. 1,2-Dihydroxy-6-methylcyclohexa-3,5-dienecarboxylate + NAD+ <=> 2,3-Dihydroxytoluene + NADH + CO2 + H+ (R05314, EC 1.3.1.68). Catalysed by dihydroxycyclohexadiene carboxylate dehydrogenase: BamMC406_6296.
7. New starting compound: m-Methylbenzoate <=> 1,6-Dihydroxy-5-methylcyclohexa-2,4-dienecarboxylate. m-Methylbenzoate + NADH + Oxygen + H+ <=> 1,6-Dihydroxy-5-methylcyclohexa-2,4-dienecarboxylate + NAD+ (R05665, EC 1.14.12.-). Catalysed by benzoate/toluate 1,2-dioxygenase subunit alpha: BamMC406_6299; benzoate/toluate 1,2-dioxygenase subunit beta: BamMC406_6298; benzoate/toluate 1,2-dioxygenase reductase component: BamMC406_6297.
8. 1,6-Dihydroxy-5-methylcyclohexa-2,4-dienecarboxylate <=> 2,3-Dihydroxytoluene. 1,6-Dihydroxy-5-methylcyclohexa-2,4-dienecarboxylate + NAD+ <=> 2,3-Dihydroxytoluene + CO2 + NADH + H+ (R05309, EC 1.3.1.-). Catalysed by dihydroxycyclohexadiene carboxylate dehydrogenase: BamMC406_6296.

## PreQ1 biosynthesis, GTP => 7-Aminomethyl-7-deazaguanine (module M00988, complete in this genome)
1. GTP <=> Formamidopyrimidine nucleoside triphosphate. Reaction R00428 (BamMC406_3155, BamMC406_3777), as in step 1 of module M00126.
2. Formamidopyrimidine nucleoside triphosphate <=> 2,5-Diaminopyrimidine nucleoside triphosphate. Reaction R05046 (BamMC406_3155, BamMC406_3777), as in step 2 of module M00126.
3. 2,5-Diaminopyrimidine nucleoside triphosphate <=> 2,5-Diamino-6-(5'-triphosphoryl-3',4'-trihydroxy-2'-oxopentyl)-amino-4-oxopyrimidine. Reaction R05048 (BamMC406_3155, BamMC406_3777), as in step 3 of module M00126.
4. 2,5-Diamino-6-(5'-triphosphoryl-3',4'-trihydroxy-2'-oxopentyl)-amino-4-oxopyrimidine <=> 7,8-Dihydroneopterin 3'-triphosphate. Reaction R04639 (BamMC406_3155, BamMC406_3777), as in step 4 of module M00126.
5. 7,8-Dihydroneopterin 3'-triphosphate <=> 6-Carboxy-5,6,7,8-tetrahydropterin. 7,8-Dihydroneopterin 3'-triphosphate + H2O <=> 6-Carboxy-5,6,7,8-tetrahydropterin + Acetaldehyde + Triphosphate (R09959, EC 4.1.2.50). Catalysed by 6-pyruvoyltetrahydropterin/6-carboxytetrahydropterin synthase: BamMC406_3055.
6. 6-Carboxy-5,6,7,8-tetrahydropterin <=> 7-Carboxy-7-carbaguanine. 6-Carboxy-5,6,7,8-tetrahydropterin <=> 7-Carboxy-7-carbaguanine + Ammonia (R10002, EC 4.3.99.3). Catalysed by 7-carboxy-7-deazaguanine synthase: BamMC406_3056.
7. 7-Carboxy-7-carbaguanine <=> 7-Cyano-7-carbaguanine. 2 ATP + Ammonia + 7-Carboxy-7-carbaguanine <=> 2 AMP + 2 Diphosphate + 7-Cyano-7-carbaguanine (R09978, EC 6.3.4.20). Catalysed by 7-cyano-7-deazaguanine synthase: BamMC406_3057.
8. 7-Cyano-7-carbaguanine <=> 7-Aminomethyl-7-carbaguanine. 7-Aminomethyl-7-carbaguanine + 2 NADP+ <=> 7-Cyano-7-carbaguanine + 2 NADPH + 2 H+ (R07605, EC 1.7.1.13). Catalysed by 7-cyano-7-deazaguanine reductase: BamMC406_2655.

## Shikimate pathway, phosphoenolpyruvate + erythrose-4P => chorismate (module M00022, complete in this genome)
1. Phosphoenolpyruvate + D-Erythrose 4-phosphate <=> 2-Dehydro-3-deoxy-D-arabino-heptonate 7-phosphate. Phosphoenolpyruvate + D-Erythrose 4-phosphate + H2O <=> 2-Dehydro-3-deoxy-D-arabino-heptonate 7-phosphate + Orthophosphate (R01826, EC 2.5.1.54). Catalysed by 3-deoxy-7-phosphoheptulonate synthase: BamMC406_0656, BamMC406_5436.
2. 2-Dehydro-3-deoxy-D-arabino-heptonate 7-phosphate <=> 3-Dehydroquinate. 2-Dehydro-3-deoxy-D-arabino-heptonate 7-phosphate <=> 3-Dehydroquinate + Orthophosphate (R03083, EC 4.2.3.4). Catalysed by 3-dehydroquinate synthase: BamMC406_0321.
3. 3-Dehydroquinate <=> 3-Dehydroshikimate. 3-Dehydroquinate <=> 3-Dehydroshikimate + H2O (R03084, EC 4.2.1.10). Catalysed by 3-dehydroquinate dehydratase II: BamMC406_0532, BamMC406_5193.
4. 3-Dehydroshikimate <=> Shikimate. Shikimate + NADP+ <=> 3-Dehydroshikimate + NADPH + H+ (R02413, EC 1.1.1.25). Catalysed by shikimate dehydrogenase: BamMC406_0538, BamMC406_6247.
5. Shikimate <=> Shikimate 3-phosphate. ATP + Shikimate <=> ADP + Shikimate 3-phosphate (R02412, EC 2.7.1.71). Catalysed by shikimate kinase: BamMC406_0320, BamMC406_1639.
6. Shikimate 3-phosphate <=> 5-O-(1-Carboxyvinyl)-3-phosphoshikimate. Phosphoenolpyruvate + Shikimate 3-phosphate <=> Orthophosphate + 5-O-(1-Carboxyvinyl)-3-phosphoshikimate (R03460, EC 2.5.1.19). Catalysed by 3-phosphoshikimate 1-carboxyvinyltransferase: BamMC406_0925.
7. 5-O-(1-Carboxyvinyl)-3-phosphoshikimate <=> Chorismate. 5-O-(1-Carboxyvinyl)-3-phosphoshikimate <=> Chorismate + Orthophosphate (R01714, EC 4.2.3.5). Catalysed by chorismate synthase: BamMC406_1381.

## Betaine degradation, bacteria, betaine => pyruvate (module M00975, complete in this genome)
1. Betaine <=> N,N-Dimethylglycine. Betaine + NADH + H+ + Oxygen <=> N,N-Dimethylglycine + NAD+ + Formaldehyde + H2O (R13016, EC 1.14.13.251). Catalysed by glycine betaine monooxygenase A: BamMC406_5015; glycine betaine monooxygenase B: BamMC406_5014.
2. N,N-Dimethylglycine <=> Sarcosine. N,N-Dimethylglycine + 2 Oxidized ferredoxin + H2O <=> Sarcosine + Formaldehyde + 2 Reduced ferredoxin + 2 H+ (R13028, EC 1.5.7.3). Catalysed by N,N-dimethylglycine/sarcosine dehydrogenase: BamMC406_5019; N,N-dimethylglycine/sarcosine dehydrogenase ferredoxin subunit: BamMC406_5018; N,N-dimethylglycine/sarcosine catabolism electron transfer flavoprotein subunit alpha: BamMC406_5017; N,N-dimethylglycine/sarcosine catabolism electron transfer flavoprotein subunit beta: BamMC406_5016.
3. Sarcosine <=> Glycine. Sarcosine + H2O + Oxygen <=> Glycine + Formaldehyde + Hydrogen peroxide (R00610, EC 1.5.3.1). Catalysed by sarcosine oxidase, subunit alpha: BamMC406_5067; sarcosine oxidase, subunit beta: BamMC406_5069; sarcosine oxidase, subunit delta: BamMC406_5068; sarcosine oxidase, subunit gamma: BamMC406_5066. Alternatively: Sarcosine + Tetrahydrofolate + Oxygen <=> Glycine + 5,10-Methylenetetrahydrofolate + Hydrogen peroxide (R12967, EC 1.5.3.24). Catalysed by sarcosine oxidase, subunit alpha: BamMC406_5067; sarcosine oxidase, subunit beta: BamMC406_5069; sarcosine oxidase, subunit delta: BamMC406_5068; sarcosine oxidase, subunit gamma: BamMC406_5066. Alternatively: Sarcosine + 2 Oxidized ferredoxin + H2O <=> Glycine + Formaldehyde + 2 Reduced ferredoxin + 2 H+ (R13029, EC 1.5.7.3). Catalysed by N,N-dimethylglycine/sarcosine dehydrogenase: BamMC406_5019; N,N-dimethylglycine/sarcosine dehydrogenase ferredoxin subunit: BamMC406_5018; N,N-dimethylglycine/sarcosine catabolism electron transfer flavoprotein subunit alpha: BamMC406_5017; N,N-dimethylglycine/sarcosine catabolism electron transfer flavoprotein subunit beta: BamMC406_5016.
4. Glycine <=> L-Serine. 5,10-Methylenetetrahydrofolate + Glycine + H2O <=> Tetrahydrofolate + L-Serine (R00945, EC 2.1.2.1). Catalysed by glycine hydroxymethyltransferase: BamMC406_0700, BamMC406_3363, BamMC406_5022.
5. L-Serine <=> Pyruvate. L-Serine <=> Pyruvate + Ammonia (R00220, EC 4.3.1.17, 4.3.1.19). Catalysed by L-serine dehydratase: BamMC406_0141, BamMC406_5070; threonine dehydratase: BamMC406_1861, BamMC406_2654, BamMC406_5774; L-serine/L-threonine ammonia-lyase: BamMC406_1148.

## UDP-MurNAc biosynthesis, Fru-6P => UDP-MurNAc (module M00995, complete in this genome)
1. D-Fructose 6-phosphate <=> D-Glucosamine 6-phosphate. L-Glutamine + D-Fructose 6-phosphate <=> L-Glutamate + D-Glucosamine 6-phosphate (R00768, EC 2.6.1.16). Catalysed by glutamine---fructose-6-phosphate transaminase (isomerizing): BamMC406_2741, BamMC406_2892, BamMC406_3394, BamMC406_3627, BamMC406_3994.
2. D-Glucosamine 6-phosphate <=> alpha-D-Glucosamine 1-phosphate. alpha-D-Glucosamine 1-phosphate <=> D-Glucosamine 6-phosphate (R02060, EC 5.4.2.10). Catalysed by phosphoglucosamine mutase: BamMC406_1188.
3. alpha-D-Glucosamine 1-phosphate <=> N-Acetyl-alpha-D-glucosamine 1-phosphate. Acetyl-CoA + alpha-D-Glucosamine 1-phosphate <=> CoA + N-Acetyl-alpha-D-glucosamine 1-phosphate (R05332, EC 2.3.1.157). Catalysed by bifunctional UDP-N-acetylglucosamine pyrophosphorylase / glucosamine-1-phosphate N-acetyltransferase: BamMC406_2891.
4. N-Acetyl-alpha-D-glucosamine 1-phosphate <=> UDP-N-acetyl-alpha-D-glucosamine. UTP + N-Acetyl-alpha-D-glucosamine 1-phosphate <=> Diphosphate + UDP-N-acetyl-alpha-D-glucosamine (R00416, EC 2.7.7.23). Catalysed by bifunctional UDP-N-acetylglucosamine pyrophosphorylase / glucosamine-1-phosphate N-acetyltransferase: BamMC406_2891.
5. UDP-N-acetyl-alpha-D-glucosamine <=> UDP-N-acetyl-3-(1-carboxyvinyl)-D-glucosamine. Phosphoenolpyruvate + UDP-N-acetyl-alpha-D-glucosamine <=> UDP-N-acetyl-3-(1-carboxyvinyl)-D-glucosamine + Orthophosphate (R00660, EC 2.5.1.7). Catalysed by UDP-N-acetylglucosamine 1-carboxyvinyltransferase: BamMC406_0350, BamMC406_4272.
6. UDP-N-acetyl-3-(1-carboxyvinyl)-D-glucosamine <=> UDP-N-acetylmuramate. UDP-N-acetylmuramate + NAD+ <=> UDP-N-acetyl-3-(1-carboxyvinyl)-D-glucosamine + NADH + H+ (R03191, EC 1.3.1.98). Catalysed by UDP-N-acetylmuramate dehydrogenase: BamMC406_2473. Alternatively: UDP-N-acetylmuramate + NADP+ <=> UDP-N-acetyl-3-(1-carboxyvinyl)-D-glucosamine + NADPH + H+ (R03192, EC 1.3.1.98). Catalysed by UDP-N-acetylmuramate dehydrogenase: BamMC406_2473.

## Tryptophan biosynthesis, chorismate => tryptophan (module M00023, complete in this genome)
1. Chorismate <=> Anthranilate. Chorismate + Ammonia <=> Anthranilate + Pyruvate + H2O (R00985, EC 4.1.3.27). Catalysed by anthranilate synthase component I: BamMC406_0463; anthranilate synthase component II: BamMC406_0462. Alternatively: Chorismate + L-Glutamine <=> Anthranilate + Pyruvate + L-Glutamate (R00986, EC 4.1.3.27). Catalysed by anthranilate synthase component I: BamMC406_0463; anthranilate synthase component II: BamMC406_0462.
2. Anthranilate <=> N-(5-Phospho-D-ribosyl)anthranilate. N-(5-Phospho-D-ribosyl)anthranilate + Diphosphate <=> Anthranilate + 5-Phospho-alpha-D-ribose 1-diphosphate (R01073, EC 2.4.2.18). Catalysed by anthranilate phosphoribosyltransferase: BamMC406_0461.
3. N-(5-Phospho-D-ribosyl)anthranilate <=> 1-(2-Carboxyphenylamino)-1-deoxy-D-ribulose 5-phosphate (R03509, EC 5.3.1.24). Catalysed by phosphoribosylanthranilate isomerase: BamMC406_3852.
4. 1-(2-Carboxyphenylamino)-1-deoxy-D-ribulose 5-phosphate <=> Indoleglycerol phosphate. 1-(2-Carboxyphenylamino)-1-deoxy-D-ribulose 5-phosphate <=> Indoleglycerol phosphate + CO2 + H2O (R03508, EC 4.1.1.48). Catalysed by indole-3-glycerol phosphate synthase: BamMC406_0460.
5. Indoleglycerol phosphate <=> L-Tryptophan. L-Serine + Indoleglycerol phosphate <=> L-Tryptophan + D-Glyceraldehyde 3-phosphate + H2O (R02722, EC 4.2.1.20). Catalysed by tryptophan synthase alpha chain: BamMC406_3855; tryptophan synthase beta chain: BamMC406_3853.

## Ornithine biosynthesis, glutamate => ornithine (module M00028, complete in this genome)
1. L-Glutamate <=> N-Acetyl-L-glutamate. Acetyl-CoA + L-Glutamate <=> CoA + N-Acetyl-L-glutamate (R00259, EC 2.3.1.1). Catalysed by glutamate N-acetyltransferase / amino-acid N-acetyltransferase: BamMC406_0498; amino-acid N-acetyltransferase: BamMC406_2066; N-acetylglutamate synthase: BamMC406_5520.
2. N-Acetyl-L-glutamate <=> N-Acetyl-L-glutamate 5-phosphate. ATP + N-Acetyl-L-glutamate <=> ADP + N-Acetyl-L-glutamate 5-phosphate (R02649, EC 2.7.2.8). Catalysed by acetylglutamate kinase: BamMC406_3005.
3. N-Acetyl-L-glutamate 5-phosphate <=> N-Acetyl-L-glutamate 5-semialdehyde. N-Acetyl-L-glutamate 5-semialdehyde + Orthophosphate + NADP+ <=> N-Acetyl-L-glutamate 5-phosphate + NADPH + H+ (R03443, EC 1.2.1.38). Catalysed by N-acetyl-gamma-glutamyl-phosphate reductase: BamMC406_0241, BamMC406_3121.
4. N-Acetyl-L-glutamate 5-semialdehyde <=> N-Acetylornithine. N-Acetylornithine + 2-Oxoglutarate <=> N-Acetyl-L-glutamate 5-semialdehyde + L-Glutamate (R02283, EC 2.6.1.11). Catalysed by acetylornithine/N-succinyldiaminopimelate aminotransferase: BamMC406_2409.
5. N-Acetylornithine <=> L-Ornithine. N-Acetylornithine + H2O <=> Acetate + L-Ornithine (R00669, EC 3.5.1.16). Catalysed by acetylornithine deacetylase: BamMC406_1860, BamMC406_6421. Alternatively: N-Acetylornithine + L-Glutamate <=> L-Ornithine + N-Acetyl-L-glutamate (R02282, EC 2.3.1.35). Catalysed by glutamate N-acetyltransferase / amino-acid N-acetyltransferase: BamMC406_0498.

## Pyrimidine degradation, uracil => beta-alanine, thymine => 3-aminoisobutanoate (module M00046, complete in this genome)
1. Uracil <=> 5,6-Dihydrouracil. 5,6-Dihydrouracil + NAD+ <=> Uracil + NADH + H+ (R00977, EC 1.3.1.1). Catalysed by dihydropyrimidine dehydrogenase (NAD+) subunit PreT: BamMC406_5722; dihydropyrimidine dehydrogenase (NAD+) subunit PreA: BamMC406_5721.
2. 5,6-Dihydrouracil <=> 3-Ureidopropionate. 5,6-Dihydrouracil + H2O <=> 3-Ureidopropionate (R02269, EC 3.5.2.2). Catalysed by dihydropyrimidinase: BamMC406_5719.
3. 3-Ureidopropionate <=> beta-Alanine. 3-Ureidopropionate + H2O <=> beta-Alanine + CO2 + Ammonia (R00905, EC 3.5.1.6). Catalysed by beta-ureidopropionase / N-carbamoyl-L-amino-acid hydrolase: BamMC406_1144, BamMC406_3991, BamMC406_5680, BamMC406_5723.
4. New starting compound: Thymine <=> (R)-5,6-Dihydrothymine. (R)-5,6-Dihydrothymine + NAD+ <=> Thymine + NADH + H+ (R11026, EC 1.3.1.1). Catalysed by dihydropyrimidine dehydrogenase (NAD+) subunit PreT: BamMC406_5722; dihydropyrimidine dehydrogenase (NAD+) subunit PreA: BamMC406_5721.
5. (R)-5,6-Dihydrothymine <=> (R)-3-Ureidoisobutyrate. (R)-5,6-Dihydrothymine + H2O <=> (R)-3-Ureidoisobutyrate (R03055, EC 3.5.2.2). Catalysed by dihydropyrimidinase: BamMC406_5719.
6. (R)-3-Ureidoisobutyrate <=> (R)-3-Amino-2-methylpropanoate. (R)-3-Ureidoisobutyrate + H2O <=> (R)-3-Amino-2-methylpropanoate + CO2 + Ammonia (R04666, EC 3.5.1.6). Catalysed by beta-ureidopropionase / N-carbamoyl-L-amino-acid hydrolase: BamMC406_1144, BamMC406_3991, BamMC406_5680, BamMC406_5723.

## Glyoxylate cycle (module M00012, complete in this genome)
1. Acetyl-CoA + Oxaloacetate <=> Citrate. Reaction R00351 (BamMC406_2452, BamMC406_3832, BamMC406_6077, BamMC406_5388), as in step 1 of module M00009.
2. Citrate <=> cis-Aconitate. Reaction R01325 (BamMC406_3821, BamMC406_6450), as in step 2 of module M00009.
3. cis-Aconitate <=> Isocitrate. Reaction R01900 (BamMC406_3821, BamMC406_6450), as in step 2 of module M00009.
4. Isocitrate <=> Glyoxylate. Isocitrate <=> Succinate + Glyoxylate (R00479, EC 4.1.3.1). Catalysed by isocitrate/methylisocitrate lyase: BamMC406_1950, BamMC406_4340.
5. Acetyl-CoA + Glyoxylate <=> (S)-Malate. (S)-Malate + CoA <=> Acetyl-CoA + H2O + Glyoxylate (R00472, EC 2.3.3.9). Catalysed by malate synthase: BamMC406_1954, BamMC406_5495.
6. (S)-Malate <=> Oxaloacetate. Reaction R00342 (BamMC406_3825, BamMC406_4642), as in step 10 of module M00009.

## Threonine biosynthesis, aspartate => homoserine => threonine (module M00018, complete in this genome)
1. L-Aspartate <=> 4-Phospho-L-aspartate. Reaction R00480 (BamMC406_1979), as in step 1 of module M00016.
2. 4-Phospho-L-aspartate <=> L-Aspartate 4-semialdehyde. Reaction R02291 (BamMC406_3849), as in step 2 of module M00016.
3. L-Aspartate 4-semialdehyde <=> L-Homoserine. L-Homoserine + NAD+ <=> L-Aspartate 4-semialdehyde + NADH + H+ (R01773, EC 1.1.1.3). Catalysed by homoserine dehydrogenase: BamMC406_1764, BamMC406_4844. Alternatively: L-Homoserine + NADP+ <=> L-Aspartate 4-semialdehyde + NADPH + H+ (R01775, EC 1.1.1.3). Catalysed by homoserine dehydrogenase: BamMC406_1764, BamMC406_4844.
4. L-Homoserine <=> O-Phospho-L-homoserine. ATP + L-Homoserine <=> ADP + O-Phospho-L-homoserine (R01771, EC 2.7.1.39). Catalysed by homoserine kinase type II: BamMC406_3764.
5. O-Phospho-L-homoserine <=> L-Threonine. O-Phospho-L-homoserine + H2O <=> L-Threonine + Orthophosphate (R01466, EC 4.2.3.1). Catalysed by threonine synthase: BamMC406_1763.

## Pyrimidine deoxyribonucleotide biosynthesis, UDP => dTTP (module M00938, complete in this genome)
1. UDP <=> dUDP. Reaction R02018 (BamMC406_0522, BamMC406_6212, BamMC406_0523), as in step 7 of module M00053.
2. dUDP <=> dUTP. Reaction R02331 (BamMC406_1726), as in step 8 of module M00053.
3. dUTP <=> dUMP. dUTP + H2O <=> dUMP + Diphosphate (R02100, EC 3.6.1.23). Catalysed by dUTP diphosphatase: BamMC406_2433.
4. dUMP <=> dTMP. dUMP + 5,10-Methylenetetrahydrofolate <=> Dihydrofolate + dTMP (R02101, EC 2.1.1.45). Catalysed by thymidylate synthase: BamMC406_0965.
5. dTMP <=> dTDP. ATP + dTMP <=> ADP + dTDP (R02094, EC 2.7.4.9). Catalysed by dTMP kinase: BamMC406_1802.
6. dTDP <=> dTTP. ATP + dTDP <=> ADP + dTTP (R02093, EC 2.7.4.6). Catalysed by nucleoside-diphosphate kinase: BamMC406_1726.

## Adenine ribonucleotide degradation, AMP => Urate (module M00958, complete in this genome)
1. AMP <=> IMP. Reaction R00181. No gene is listed for this step.
2. IMP <=> Inosine. IMP + H2O <=> Inosine + Orthophosphate (R01126, EC 3.1.3.5). Catalysed by 5'/3'-nucleotidase: BamMC406_1734, BamMC406_3275.
3. From the substrate of step 1: AMP <=> Adenosine. AMP + H2O <=> Adenosine + Orthophosphate (R00183, EC 3.1.3.5). Catalysed by 5'/3'-nucleotidase: BamMC406_1734, BamMC406_3275.
4. Adenosine <=> Inosine. Adenosine + H2O <=> Inosine + Ammonia (R01560, EC 3.5.4.4). Catalysed by purine-nucleoside/S-methyl-5'-thioadenosine phosphorylase / adenosine deaminase: BamMC406_1703.
5. Inosine <=> Hypoxanthine. Inosine + Orthophosphate <=> Hypoxanthine + alpha-D-Ribose 1-phosphate (R01863, EC 2.4.2.1). Catalysed by purine-nucleoside/S-methyl-5'-thioadenosine phosphorylase / adenosine deaminase: BamMC406_1703; purine/pyrimidine-nucleoside phosphorylase: BamMC406_4431.
6. Hypoxanthine <=> Xanthine. Hypoxanthine + NAD+ + H2O <=> Xanthine + NADH + H+ (R01768, EC 1.17.1.4). Catalysed by xanthine dehydrogenase YagR molybdenum-binding subunit: BamMC406_2862; xanthine dehydrogenase YagS FAD-binding subunit: BamMC406_2863; xanthine dehydrogenase FAD-binding subunit: BamMC406_5517; xanthine dehydrogenase small subunit: BamMC406_0728; xanthine dehydrogenase large subunit: BamMC406_0729; xanthine dehydrogenase YagT iron-sulfur-binding subunit: BamMC406_2864, BamMC406_4313.
7. Xanthine <=> Urate. Xanthine + NAD+ + H2O <=> Urate + NADH + H+ (R02103, EC 1.17.1.4). Catalysed by xanthine dehydrogenase YagR molybdenum-binding subunit: BamMC406_2862; xanthine dehydrogenase YagS FAD-binding subunit: BamMC406_2863; xanthine dehydrogenase FAD-binding subunit: BamMC406_5517; xanthine dehydrogenase small subunit: BamMC406_0728; xanthine dehydrogenase large subunit: BamMC406_0729; xanthine dehydrogenase YagT iron-sulfur-binding subunit: BamMC406_2864, BamMC406_4313.

## Guanine ribonucleotide biosynthesis, IMP => GDP,GTP (module M00050, complete in this genome)
1. IMP <=> Xanthosine 5'-phosphate. IMP + NAD+ + H2O <=> Xanthosine 5'-phosphate + NADH + H+ (R01130, EC 1.1.1.205). Catalysed by IMP dehydrogenase: BamMC406_1893.
2. Xanthosine 5'-phosphate <=> GMP. ATP + Xanthosine 5'-phosphate + Ammonia <=> AMP + Diphosphate + GMP (R01230, EC 6.3.5.2). Catalysed by GMP synthase (glutamine-hydrolysing): BamMC406_0070, BamMC406_1891. Alternatively: ATP + Xanthosine 5'-phosphate + L-Glutamine + H2O <=> AMP + Diphosphate + GMP + L-Glutamate (R01231, EC 6.3.5.2). Catalysed by GMP synthase (glutamine-hydrolysing): BamMC406_0070, BamMC406_1891.
3. GMP <=> GDP. ATP + GMP <=> ADP + GDP (R00332, EC 2.7.4.8). Catalysed by guanylate kinase: BamMC406_0871.
4. GDP <=> GTP. ATP + GDP <=> ADP + GTP (R00330, EC 2.7.4.6). Catalysed by nucleoside-diphosphate kinase: BamMC406_1726.

## Pyrimidine ribonucleotide biosynthesis, UMP => UDP/UTP,CDP/CTP (module M00052, complete in this genome)
1. UMP <=> UDP. ATP + UMP <=> ADP + UDP (R00158, EC 2.7.4.22). Catalysed by uridylate kinase: BamMC406_1919.
2. UDP <=> UTP. ATP + UDP <=> ADP + UTP (R00156, EC 2.7.4.6). Catalysed by nucleoside-diphosphate kinase: BamMC406_1726.
3. UTP <=> CTP. ATP + UTP + Ammonia <=> ADP + Orthophosphate + CTP (R00571, EC 6.3.4.2). Catalysed by CTP synthase: BamMC406_2019. Alternatively: ATP + UTP + L-Glutamine + H2O <=> ADP + Orthophosphate + CTP + L-Glutamate (R00573, EC 6.3.4.2). Catalysed by CTP synthase: BamMC406_2019.
4. CTP <=> CDP. ATP + CDP <=> ADP + CTP (R00570, EC 2.7.4.6). Catalysed by nucleoside-diphosphate kinase: BamMC406_1726.

## ADP-LDmanHep biosynthesis, sedoheptulose-7P => ADP-LDmanHep (module M00064, complete in this genome)
1. Sedoheptulose 7-phosphate <=> D-glycero-beta-D-manno-Heptose 7-phosphate (R05645, EC 5.3.1.28). Catalysed by D-sedoheptulose 7-phosphate isomerase: BamMC406_0217.
2. D-glycero-beta-D-manno-Heptose 7-phosphate <=> D-glycero-beta-D-manno-Heptose 1,7-bisphosphate. ATP + D-glycero-beta-D-manno-Heptose 7-phosphate <=> ADP + D-glycero-beta-D-manno-Heptose 1,7-bisphosphate (R05646, EC 2.7.1.167). Catalysed by D-glycero-beta-D-manno-heptose-7-phosphate kinase: BamMC406_0932.
3. D-glycero-beta-D-manno-Heptose 1,7-bisphosphate <=> D-glycero-beta-D-manno-Heptose 1-phosphate. D-glycero-beta-D-manno-Heptose 1,7-bisphosphate + H2O <=> D-glycero-beta-D-manno-Heptose 1-phosphate + Orthophosphate (R05647, EC 3.1.3.82). Catalysed by D-glycero-D-manno-heptose 1,7-bisphosphate phosphatase: BamMC406_2620, BamMC406_6400.
4. D-glycero-beta-D-manno-Heptose 1-phosphate <=> ADP-D-glycero-beta-D-manno-heptose. ATP + D-glycero-beta-D-manno-Heptose 1-phosphate <=> Diphosphate + ADP-D-glycero-beta-D-manno-heptose (R05644, EC 2.7.7.70). Catalysed by D-glycero-beta-D-manno-heptose 1-phosphate adenylyltransferase: BamMC406_2819.
5. ADP-D-glycero-beta-D-manno-heptose <=> ADP-L-glycero-beta-D-manno-heptose (R05176, EC 5.1.3.20). Catalysed by ADP-L-glycero-D-manno-heptose 6-epimerase: BamMC406_0933.

## Tyrosine degradation, tyrosine => homogentisate (module M00044, complete in this genome)
1. L-Tyrosine <=> 3-(4-Hydroxyphenyl)pyruvate. L-Tyrosine + 2-Oxoglutarate <=> 3-(4-Hydroxyphenyl)pyruvate + L-Glutamate (R00734, EC 2.6.1.57, 2.6.1.9). Catalysed by histidinol-phosphate aminotransferase: BamMC406_0353, BamMC406_2723; aromatic-amino-acid transaminase: BamMC406_2076, BamMC406_2128, BamMC406_4233.
2. 3-(4-Hydroxyphenyl)pyruvate <=> Homogentisate. 3-(4-Hydroxyphenyl)pyruvate + Oxygen <=> Homogentisate + CO2 (R02521, EC 1.13.11.27). Catalysed by 4-hydroxyphenylpyruvate dioxygenase: BamMC406_0248, BamMC406_4274.
3. Homogentisate <=> 4-Maleylacetoacetate. Homogentisate + Oxygen <=> 4-Maleylacetoacetate (R02519, EC 1.13.11.5). Catalysed by homogentisate 1,2-dioxygenase: BamMC406_0718.
4. 4-Maleylacetoacetate <=> 4-Fumarylacetoacetate (R03181, EC 5.2.1.2). Catalysed by maleylacetoacetate isomerase: BamMC406_2728.
5. 4-Fumarylacetoacetate <=> Acetoacetate + Fumarate. Acetoacetate + Fumarate <=> 4-Fumarylacetoacetate + H2O (R01364, EC 3.7.1.2). Catalysed by fumarylacetoacetase: BamMC406_0719; fumarylacetoacetate (FAA) hydrolase: BamMC406_2824.

## Histidine degradation, histidine => N-formiminoglutamate => glutamate (module M00045, complete in this genome)
1. L-Histidine <=> Urocanate. L-Histidine <=> Urocanate + Ammonia (R01168, EC 4.3.1.3). Catalysed by histidine ammonia-lyase: BamMC406_2088, BamMC406_4079, BamMC406_5619.
2. Urocanate <=> 4-Imidazolone-5-propanoate. 4-Imidazolone-5-propanoate <=> Urocanate + H2O (R02914, EC 4.2.1.49). Catalysed by urocanate hydratase: BamMC406_2086.
3. 4-Imidazolone-5-propanoate <=> N-Formimino-L-glutamate. 4-Imidazolone-5-propanoate + H2O <=> N-Formimino-L-glutamate (R02288, EC 3.5.2.7). Catalysed by imidazolonepropionase: BamMC406_2084.
4. N-Formimino-L-glutamate <=> N-Formyl-L-glutamate. N-Formimino-L-glutamate + H2O <=> N-Formyl-L-glutamate + Ammonia (R02286, EC 3.5.3.13). Catalysed by formimidoylglutamate deiminase: BamMC406_2083.
5. N-Formyl-L-glutamate <=> L-Glutamate. N-Formyl-L-glutamate + H2O <=> Formate + L-Glutamate (R00525, EC 3.5.1.68). Catalysed by N-formylglutamate deformylase: BamMC406_2082.

## Pantothenate biosynthesis, valine/L-aspartate => pantothenate (module M00119, complete in this genome)
1. L-Valine <=> 3-Methyl-2-oxobutanoic acid. Reaction R01214 (BamMC406_2551, BamMC406_6122), as in step 5 of module M00019.
2. 3-Methyl-2-oxobutanoic acid <=> 2-Dehydropantoate. 5,10-Methylenetetrahydrofolate + 3-Methyl-2-oxobutanoic acid + H2O <=> Tetrahydrofolate + 2-Dehydropantoate (R01226, EC 2.1.2.11). Catalysed by 3-methyl-2-oxobutanoate hydroxymethyltransferase: BamMC406_0674, BamMC406_3396.
